Cardiolipin Biosynthesis CL(10:0/10:0/14:0/i-17:0) (SMP0175424, PW177116)

Organism: Homo sapiens
Category: Metabolic

Description
Cardiolipin (CL) is an important component of the inner mitochondrial membrane where it constitutes about 20% of the total lipid composition. It is essential for the optimal function of numerous enzymes that are involved in mitochondrial energy metabolism (Wikipedia). Cardiolipin biosynthesis occurs mainly in the mitochondria, but there also exists an alternative synthesis route for CDP-diacylglycerol that takes place in the endoplasmic reticulum. This second route may supplement this pathway. All membrane-localized enzymes are coloured dark green in the image. First, dihydroxyacetone phosphate (or glycerone phosphate) from glycolysis is used by the cytosolic enzyme glycerol-3-phosphate dehydrogenase [NAD(+)] to synthesize sn-glycerol 3-phosphate. Second, the mitochondrial outer membrane enzyme glycerol-3-phosphate acyltransferase esterifies an acyl-group to the sn-1 position of sn-glycerol 3-phosphate to form 1-acyl-sn-glycerol 3-phosphate (lysophosphatidic acid or LPA). Third, the enzyme 1-acyl-sn-glycerol-3-phosphate acyltransferase converts LPA into phosphatidic acid (PA or 1,2-diacyl-sn-glycerol 3-phosphate) by esterifying an acyl-group to the sn-2 position of the glycerol backbone. PA is then transferred to the inner mitochondrial membrane to continue cardiolipin synthesis. Fourth, magnesium-dependent phosphatidate cytidylyltransferase catalyzes the conversion of PA into CDP-diacylglycerol. Fifth, CDP-diacylglycerol--glycerol-3-phosphate 3-phosphatidyltransferase synthesizes phosphatidylglycerophosphate (PGP). Sixth, phosphatidylglycerophosphatase and protein-tyrosine phosphatase dephosphorylates PGP to form phosphatidylglycerol (PG). Last, cardiolipin synthase catalyzes the synthesis of cardiolipin by transferring a phosphatidyl group from a second CDP-diacylglycerol to PG. It requires a divalent metal cation cofactor.

Reactions among these elements
1. Dihydroxyacetone phosphate + NADH => Glycerol 3-phosphate + NAD; enzyme: Glycerol-3-phosphate dehydrogenase [NAD(+)], cytoplasmic (GPD1)
2. Decanoyl-CoA + Glycerol 3-phosphate => Coenzyme A + LysoPA(10:0/0:0); enzyme: Glycerol-3-phosphate acyltransferase (GPAM), glycerol-3-phosphate acyltransferase
3. LysoPA(10:0/0:0) + Decanoyl-CoA => Coenzyme A + PA(10:0/10:0); enzyme: 1-Acyl-sn-glycerol-3-phosphate acyltransferase epsilon

Proteins
Glycerol-3-phosphate dehydrogenase [NAD(+)], cytoplasmic (GPD1, P21695); 1-Acyl-sn-glycerol-3-phosphate acyltransferase epsilon (AGPAT5, Q9NUQ2); Phosphatidate cytidylyltransferase 2 (CDS2, O95674); CDP-diacylglycerol--glycerol-3-phosphate 3-phosphatidyltransferase, mitochondrial (PGS1, Q32NB8); Phosphatidylglycerophosphatase and protein-tyrosine phosphatase 1 (PTPMT1, Q8WUK0); Cardiolipin synthase (CRLS1, Q9UJA2); Glycerol-3-phosphate acyltransferase

Genes in the diagram
GPAM

Metabolites
CDP-DG(10:0/10:0); Coenzyme A; Cytidine monophosphate; Cytidine triphosphate; Decanoyl-CoA; Dihydroxyacetone phosphate; Glycerol 3-phosphate; Hydrogen Ion; LysoPA(10:0/0:0); NAD; NADH; PA(10:0/10:0); PG(16:0/16:0); PGP(10:0/10:0); Phosphate; Pyrophosphate; Water

References
PMID 16678169, PMID 21173190, PMID 22409430, PMID 18238778, PMID 16460752, PMID 24549054, PMID 7772607, PMID 14702039, PMID 17974005